Cholesterol metabolism in Acinetobacter baumannii 6014059
Subsystem of AGORA2 Acinetobacter baumannii 6014059, a genome-scale metabolic model of Acinetobacter baumannii 6014059, version 2.01. It holds 3 reactions and 2 genes.

1. Dimethylallyltranstransferase (DMATT), EC 2.5.1.1
   Dimethylallyl diphosphate + Isopentenyl diphosphate -> Geranyl diphosphate + Diphosphate  (cytosol)
   Genes: Acinetobacter_baumannii_6014059__.RAST.CDS.1722 and unknown genes

2. Geranyltranstransferase (GRTT), EC 2.5.1.10
   Geranyl diphosphate + Isopentenyl diphosphate -> Farnesyl diphosphate + Diphosphate  (cytosol)
   Genes: unknown genes and Acinetobacter_baumannii_6014059__.RAST.CDS.1722

3. Farnesyltranstransferase (Trans, Trans, Cis-Geranylgeranyl Diphosphate-Generating) (FT), EC 2.5.1.-
   Farnesyl diphosphate + Isopentenyl diphosphate -> Diphosphate + trans,trans,cis-Geranylgeranyl diphosphate  (cytosol)
   Genes: Acinetobacter_baumannii_6014059__.RAST.CDS.1425